Phenylpropanoid biosynthesis in Caenorhabditis elegans
Subsystem of Path2Models BMID000000141468, a genome-scale metabolic model of Caenorhabditis elegans. It holds 6 reactions and 1 gene.
The model assigns no subsystems; reactions are grouped by the KEGG pathway of their KEGG reaction, so a group may be only a fragment of its pathway. Arrows are two-way because the pipeline did not curate directions.

1. Sinapate:CoA ligase (AMP-forming) (MNXR14993_i), EC 6.2.1.12
   sinapate + CoA + ATP ⇌ diphosphate(3-) + AMP + sinapoyl-CoA(4-)  (intracellular)
   Genes: CELE_ZK1127_2

2. 4-Coumarate:CoA ligase (AMP-forming) (MNXR227_i), EC 6.2.1.12
   diphosphate(3-) + AMP + 4-coumaroyl-CoA ⇌ CoA + ATP + trans-4-coumarate  (intracellular)
   Genes: CELE_ZK1127_2

3. trans-Cinnamate:CoA ligase (AMP-forming) (MNXR15003_i), EC 6.2.1.-, 6.2.1.12
   diphosphate(3-) + AMP + (E)-cinnamoyl-CoA(4-) ⇌ CoA + ATP + (2E)-3-phenylprop-2-enoate  (intracellular)
   Genes: CELE_ZK1127_2

4. Caffeate:CoA ligase (AMP-forming) (MNXR1041_i), EC 6.2.1.12
   diphosphate(3-) + AMP + caffeoyl-CoA ⇌ CoA + ATP + trans-caffeate  (intracellular)
   Genes: CELE_ZK1127_2

5. Ferulate:CoA ligase (AMP-forming) (MNXR2251_i), EC 6.2.1.12, 6.2.1.34
   diphosphate(3-) + AMP + feruloyl-CoA ⇌ CoA + ATP + ferulate  (intracellular)
   Genes: CELE_ZK1127_2

6. 4-coumarate:CoA ligase (AMP-forming) (MNXR60189_i), EC 6.2.1.12
   diphosphate(3-) + AMP + 5-hydroxy-feruloyl-CoA ⇌ CoA + ATP + 5-hydroxyferulate  (intracellular)
   Genes: CELE_ZK1127_2